Pathway: Terpenoid backbone biosynthesis - Bacillus megaterium WSH-002
KEGG pathway bmh00900
Organism: Bacillus megaterium WSH-002 (Prokaryotes > Bacteria > Bacilli > Priestia)
Genes are placed on KEGG's reference pathway by orthology. The organism may not use every step.
Class: Metabolism > Metabolism of terpenoids and polyketides

Terpenoids, also known as isoprenoids, are a large class of natural products consisting of isoprene (C5) units. There are two biosynthetic pathways, the mevalonate pathway and the non-mevalonate pathway or the MEP/DOXP pathway, for the terpenoid building blocks: isopentenyl diphosphate (IPP) and dimethylallyl diphosphate (DMAPP). The action of prenyltransferases then generates higher-order building blocks: geranyl diphosphate (GPP), farsenyl diphosphate (FPP), and geranylgeranyl diphosphate (GGPP), which are the precursors of monoterpenoids (C10), sesquiterpenoids (C15), and diterpenoids (C20), respectively. Condensation of these building blocks gives rise to the precursors of sterols (C30) and carotenoids (C40). The MEP/DOXP pathway is absent in higher animals and fungi, but in green plants the MEP/DOXP and mevalonate pathways co-exist in separate cellular compartments. The MEP/DOXP pathway, operating in the plastids, is responsible for the formation of essential oil monoterpenes and linalyl acetate, some sesquiterpenes, diterpenes, and carotenoids and phytol. The mevalonate pathway, operating in the cytosol, gives rise to triterpenes, sterols, and most sesquiterpenes.

[C5 isoprenoid biosynthesis, non-mevalonate pathway (module M00096, complete in this genome)]
Step 1: D-Glyceraldehyde 3-phosphate + Pyruvate <=> 1-Deoxy-D-xylulose 5-phosphate. Pyruvate + D-Glyceraldehyde 3-phosphate <=> 1-Deoxy-D-xylulose 5-phosphate + CO2 (R05636, EC 2.2.1.7). Catalysed by 1-deoxy-D-xylulose-5-phosphate synthase: dxs (BMWSH_0780).
Step 2: 1-Deoxy-D-xylulose 5-phosphate => 2-C-Methyl-D-erythritol 4-phosphate. 2-C-Methyl-D-erythritol 4-phosphate + NADP+ <=> 1-Deoxy-D-xylulose 5-phosphate + NADPH + H+ (R05688, EC 1.1.1.267). Catalysed by 1-deoxy-D-xylulose-5-phosphate reductoisomerase: dxr2 (BMWSH_1068).
Step 3: 2-C-Methyl-D-erythritol 4-phosphate => 4-(Cytidine 5'-diphospho)-2-C-methyl-D-erythritol. 2-C-Methyl-D-erythritol 4-phosphate + CTP <=> 4-(Cytidine 5'-diphospho)-2-C-methyl-D-erythritol + Diphosphate (R05633, EC 2.7.7.60). Catalysed by 2-C-methyl-D-erythritol 4-phosphate cytidylyltransferase: ispD (BMWSH_5123).
Step 4: 4-(Cytidine 5'-diphospho)-2-C-methyl-D-erythritol => 2-Phospho-4-(cytidine 5'-diphospho)-2-C-methyl-D-erythritol. 4-(Cytidine 5'-diphospho)-2-C-methyl-D-erythritol + ATP <=> 2-Phospho-4-(cytidine 5'-diphospho)-2-C-methyl-D-erythritol + ADP (R05634, EC 2.7.1.148). Catalysed by 4-diphosphocytidyl-2-C-methyl-D-erythritol kinase: ipk (BMWSH_5165).
Step 5: 2-Phospho-4-(cytidine 5'-diphospho)-2-C-methyl-D-erythritol => 2-C-Methyl-D-erythritol 2,4-cyclodiphosphate. 2-Phospho-4-(cytidine 5'-diphospho)-2-C-methyl-D-erythritol <=> 2-C-Methyl-D-erythritol 2,4-cyclodiphosphate + CMP (R05637, EC 4.6.1.12). Catalysed by 2-C-methyl-D-erythritol 2,4-cyclodiphosphate synthase: ispF (BMWSH_5122).
Step 6: 2-C-Methyl-D-erythritol 2,4-cyclodiphosphate => 1-Hydroxy-2-methyl-2-butenyl 4-diphosphate. 2-C-Methyl-D-erythritol 2,4-cyclodiphosphate + 2 Reduced ferredoxin <=> 1-Hydroxy-2-methyl-2-butenyl 4-diphosphate + H2O + 2 Oxidized ferredoxin (R08689, EC 1.17.7.1). Catalysed by (E)-4-hydroxy-3-methylbut-2-enyl-diphosphate synthase: ispG (BMWSH_0714). Alternatively: 1-Hydroxy-2-methyl-2-butenyl 4-diphosphate + H2O + Oxidized flavodoxin <=> 2-C-Methyl-D-erythritol 2,4-cyclodiphosphate + Reduced flavodoxin (R10859, EC 1.17.7.3). Catalysed by (E)-4-hydroxy-3-methylbut-2-enyl-diphosphate synthase: ispG.
Step 7: 1-Hydroxy-2-methyl-2-butenyl 4-diphosphate => Isopentenyl diphosphate. 1-Hydroxy-2-methyl-2-butenyl 4-diphosphate + 2 Reduced ferredoxin + 2 H+ <=> Isopentenyl diphosphate + 2 Oxidized ferredoxin + H2O (R05884, EC 1.17.7.4). Catalysed by 4-hydroxy-3-methylbut-2-en-1-yl diphosphate reductase: ispH (BMWSH_0704).
Step 8: Isopentenyl diphosphate <=> Dimethylallyl diphosphate (R01123, EC 5.3.3.2). Catalysed by isopentenyl-diphosphate Delta-isomerase: fni (BMWSH_0889).

[C10-C20 isoprenoid biosynthesis, bacteria (module M00364, complete in this genome)]
Step 1: Dimethylallyl diphosphate + Isopentenyl diphosphate => Geranyl diphosphate. Dimethylallyl diphosphate + Isopentenyl diphosphate <=> Diphosphate + Geranyl diphosphate (R01658, EC 2.5.1.1). Catalysed by geranylgeranyl diphosphate synthase, type II: yqiD (BMWSH_0779).
Step 2: Geranyl diphosphate + Isopentenyl diphosphate => trans,trans-Farnesyl diphosphate. Geranyl diphosphate + Isopentenyl diphosphate <=> Diphosphate + trans,trans-Farnesyl diphosphate (R02003, EC 2.5.1.10). Catalysed by geranylgeranyl diphosphate synthase, type II: yqiD.
Step 3: trans,trans-Farnesyl diphosphate + Isopentenyl diphosphate => Geranylgeranyl diphosphate. trans,trans-Farnesyl diphosphate + Isopentenyl diphosphate <=> Diphosphate + Geranylgeranyl diphosphate (R02061, EC 2.5.1.29). Catalysed by geranylgeranyl diphosphate synthase, type II: yqiD.

[Further reactions]
  Acetyl-CoA <=> Acetoacetyl-CoA. 2 Acetyl-CoA <=> CoA + Acetoacetyl-CoA (R00238, EC 2.3.1.9). Catalysed by acetyl-CoA C-acetyltransferase: mmgA (BMWSH_0096), BMWSH_0825, BMWSH_2711, paaJ (BMWSH_2863).
  trans-Anhydromevalonate 5-phosphate => Isopentenyl phosphate. trans-Anhydromevalonate 5-phosphate <=> Isopentenyl phosphate + CO2 (R12895, EC 4.1.1.126). Catalysed by flavin prenyltransferase: yclB (BMWSH_2579).
  1-Hydroxy-2-methyl-2-butenyl 4-diphosphate => Dimethylallyl diphosphate. Dimethylallyl diphosphate + 2 Oxidized ferredoxin + H2O <=> 1-Hydroxy-2-methyl-2-butenyl 4-diphosphate + 2 Reduced ferredoxin + 2 H+ (R08210, EC 1.17.7.4). Catalysed by 4-hydroxy-3-methylbut-2-en-1-yl diphosphate reductase: ispH.
  trans,trans-Farnesyl diphosphate => di-trans,poly-cis-Undecaprenyl diphosphate. trans,trans-Farnesyl diphosphate + 8 Isopentenyl diphosphate <=> di-trans,poly-cis-Undecaprenyl diphosphate + 8 Diphosphate (R06447, EC 2.5.1.31). Catalysed by undecaprenyl diphosphate synthase: uppS (BMWSH_1066).
  trans,trans-Farnesyl diphosphate => all-trans-Heptaprenyl diphosphate. trans,trans-Farnesyl diphosphate + 4 Isopentenyl diphosphate <=> all-trans-Heptaprenyl diphosphate + 4 Diphosphate (R09247, EC 2.5.1.30). Catalysed by heptaprenyl diphosphate synthase component 1: hepS (BMWSH_0902), hepT (BMWSH_0904).

[Compounds on the reference map, across all species]
Pyruvate; Acetyl-CoA; D-Glyceraldehyde 3-phosphate; Isopentenyl diphosphate; Dimethylallyl diphosphate; Acetoacetyl-CoA; Geranyl diphosphate; Geranylgeranyl diphosphate; (S)-3-Hydroxy-3-methylglutaryl-CoA; (R)-Mevalonate; trans,trans-Farnesyl diphosphate; Dolichyl diphosphate; (R)-5-Phosphomevalonate; (2E,6E)-Farnesol; (R)-5-Diphosphomevalonate; all-trans-Hexaprenyl diphosphate; cis-1,4-Polyisoprene; 2-trans,6-trans-Farnesal; all-trans-Nonaprenyl diphosphate; all-trans-Octaprenyl diphosphate; all-trans-Heptaprenyl diphosphate; Protein C-terminal S-farnesyl-L-cysteine; di-trans,poly-cis-Undecaprenyl diphosphate; Protein C-terminal S-farnesyl-L-cysteine methyl ester; Phytyl diphosphate; ditrans,polycis-Polyprenyl diphosphate; 2-C-Methyl-D-erythritol 4-phosphate; 4-(Cytidine 5'-diphospho)-2-C-methyl-D-erythritol; 2-Phospho-4-(cytidine 5'-diphospho)-2-C-methyl-D-erythritol; 1-Deoxy-D-xylulose 5-phosphate; 2-C-Methyl-D-erythritol 2,4-cyclodiphosphate; 1-Hydroxy-2-methyl-2-butenyl 4-diphosphate; Isoprene; 2-cis,6-trans-Farnesyl diphosphate; all-trans-Decaprenyl diphosphate; trans,octacis-Decaprenyl diphosphate; Farnesylcysteine; 2-cis,6-cis-Farnesyl diphosphate; tritrans,heptacis-Undecaprenyl diphosphate; trans,polycis-Polyprenyl diphosphate; S-Farnesyl protein; trans,trans-Farnesyl phosphate; Isopentenyl phosphate; (R)-Mevalonate 3-phosphate; (R)-Mevalonate 3,5-bisphosphate

[Modules complete in this genome]
  C10-C20 isoprenoid biosynthesis, bacteria (M00364)
  C5 isoprenoid biosynthesis, non-mevalonate pathway (M00096)
